# De Novo Triacylglycerol Biosynthesis TG(22:0/21:0/i-17:0) (PW163014)

Organism: Bos taurus
Category: Metabolic
Propagated by homology from PW037177

## Description
A triglyceride (TG, triacylglycerol, TAG, or triacylglyceride) is an ester derived from glycerol and three fatty acids. Triglycerides are the main constituents of body fat in humans and other animals, as well as vegetable fat. They are also present in the blood to enable the bidirectional transference of adipose fat and blood glucose from the liver, and are a major component of human skin oils. (Wikipedia) De novo biosynthesis of triglycerides is also known as the phosphatidic acid pathway, and it is mainly associated with the liver and adipose tissue. All membrane-localized enzymes are coloured dark green in the image. First, dihydroxyacetone phosphate (or glycerone phosphate) from glycolysis is used by the cytosolic enzyme glycerol-3-phosphate dehydrogenase [NAD(+)] to synthesize sn-glycerol 3-phosphate. Second, the mitochondrial outer membrane enzyme glycerol-3-phosphate acyltransferase esterifies an acyl-group to the sn-1 position of sn-glycerol 3-phosphate to form 1-acyl-sn-glycerol 3-phosphate (lysophosphatidic acid or LPA). The next three steps are localized to the endoplasmic reticulum membrane. The enzyme 1-acyl-sn-glycerol-3-phosphate acyltransferase converts LPA into phosphatidic acid (1,2-diacyl-sn-glycerol 3-phosphate) by esterifying an acyl-group to the sn-2 position of the glycerol backbone. Next, magnesium-dependent phosphatidate phosphatase catalyzes the conversion of phosphatidic acid into diacylglycerol. Last, the enzyme diacylglycerol O-acyltransferase synthesizes triacylglycerol from diacylglycerol and a fatty acyl-CoA.

## Proteins
Glycerol-3-phosphate dehydrogenase [NAD(+)], cytoplasmic (GPD1, Q5EA88)

## Metabolites
Coenzyme A; DG(22:0/21:0/0:0); Dihydroxyacetone phosphate; Docosanoyl-CoA; Glycerol 3-phosphate; Heneicosanoyl-CoA; Hydrogen Ion; Isoheptadecanoyl-CoA; LysoPA(22:0/0:0); NAD; NADH; PA(22:0/21:0); Phosphate; TG(22:0/21:0/i-17:0); Water

## Reactions among these elements
1. Dihydroxyacetone phosphate + NADH => Glycerol 3-phosphate + NAD; catalysed by Glycerol-3-phosphate dehydrogenase [NAD(+)], cytoplasmic (GPD1)
2. Docosanoyl-CoA + Glycerol 3-phosphate => Coenzyme A + LysoPA(22:0/0:0); catalysed by Glycerol-3-phosphate acyltransferase (GNPAT)
3. LysoPA(22:0/0:0) + Heneicosanoyl-CoA => Coenzyme A + PA(22:0/21:0); catalysed by 1-Acyl-sn-glycerol-3-phosphate acyltransferase
4. PA(22:0/21:0) + Water => DG(22:0/21:0/0:0) + Phosphate; catalysed by Phosphatidate phosphatase
5. DG(22:0/21:0/0:0) + Isoheptadecanoyl-CoA => TG(22:0/21:0/i-17:0) + Coenzyme A; catalysed by Diacylglycerol O-acyltransferase